Reactions with no subsystem in an organism or community that the file does not name (part 1 of 2)
Subsystem of 2014_09_11_model (marichards/methanococcus), a genome-scale metabolic model of an organism or community that the file does not name. It holds 210 reactions and 122 genes.

reaction | equation | compartment | EC | gene rule | PMID
rxn12636_c0: aminopeptidase | H + H2O + met-L-ala-L <-> L-Methionine + L-Alanine | cytosol | - | mmp1204 or mmp1444 | -
rxn12644_c0: aminopeptidase | H2O + ala-L-Thr-L <-> L-Alanine + L-Threonine | cytosol | - | mmp1204 or mmp1444 | -
rxn12640_c0: aminopeptidase | H2O + ala-L-glu-L <-> L-Alanine + L-Glutamate | cytosol | - | mmp1204 or mmp1444 | -
rxn12641_c0: aminopeptidase | H2O + L-alanylglycine <-> L-Alanine + Glycine | cytosol | 3.4.13.18 | mmp1204 or mmp1444 | -
rxn12637_c0: aminopeptidase | H2O + gly-asp-L <-> L-Aspartate + Glycine | cytosol | 3.4.13.18 | mmp1204 or mmp1444 | -
rxn12844_c0: Gly-Cys aminopeptidase | H2O + Gly-Cys <-> Glycine + L-Cysteine | cytosol | 3.4.11.2 | mmp1204 or mmp1444 | -
rxn12645_c0: aminopeptidase | H2O + gly-asn-L <-> Glycine + L-Asparagine | cytosol | - | mmp1204 or mmp1444 | -
rxn12845_c0: Gly-Leu aminopeptidase | H2O + Gly-Leu <-> Glycine + L-Leucine | cytosol | 3.4.11.2 | mmp1204 or mmp1444 | -
rxn12646_c0: aminopeptidase | H2O + Gly-Gln <-> Glycine + L-Glutamine | cytosol | 3.4.13.18 | mmp1204 or mmp1444 | -
rxn12846_c0: Gly-Phe aminopeptidase | H2O + Gly-Phe <-> Glycine + L-Phenylalanine | cytosol | 3.4.11.2 | mmp1204 or mmp1444 | -
rxn12634_c0: aminopeptidase | H2O + gly-glu-L <-> Glycine + L-Glutamate | cytosol | - | mmp1204 or mmp1444 | -
rxn12847_c0: Gly-Try aminopeptidase | H2O + Gly-Tyr <-> Glycine + L-Tyrosine | cytosol | 3.4.11.2 | mmp1204 or mmp1444 | -
rxn12635_c0: aminopeptidase | H2O + Gly-Met <-> L-Methionine + Glycine | cytosol | 3.4.13.18 | mmp1204 or mmp1444 | -
rxn11676_c0: acetyl-phosphate ammonia:thioredoxin disulfide | 2 H + Reduced thioredoxin + Phosphate + Glycine -> Oxidized thioredoxin + H2O + NH3 + Acetylphosphate | cytosol | 1.21.4.2 | - | -
rxn11544_c0: Hydrogenobyrinate  <=> Hydrogenobyrinate a,c diamide | H2O + 2 ATP + 2 L-Glutamine + Hydrogenobyrinate <-> 2 ADP + PPi + 2 L-Glutamate + Hydrogenobyrinate_diamide | cytosol | - | mmp1478 or mmp1477 or mmp0028 | -
rxn02339_c0: 4-Hydroxy-L-glutamate:2-oxoglutarate aminotransferase | 2-Oxoglutarate + 4-Hydroxy-L-glutamate <-> L-Glutamate + 4-Hydroxy-2-oxoglutarate | cytosol | 2.6.1.23 | mmp1396 or mmp1216 or mmp1072 | -
rxn07741_c0: LL-2,6-diaminoheptanedioate:2-oxoglutarate aminotransferase | H + H2O + L-Glutamate + tetrahydrodipicolinate <-> LL-2_6-Diaminopimelate + 2-oxoglutarate | cytosol | - | mmp1527 | -
rxn12639_c0: aminopeptidase | H2O + Ala-Gln <-> L-Alanine + L-Glutamine | cytosol | 3.4.13.18 | mmp1204 or mmp1444 | -
rxn12633_c0: aminopeptidase | H2O + ala-L-asp-L <-> L-Alanine + L-Aspartate | cytosol | 3.4.13.18 | mmp1204 or mmp1444 | -
rxn12642_c0: aminopeptidase | H2O + Ala-His <-> L-Alanine + L-Histidine | cytosol | 3.4.13.18 | mmp1204 or mmp1444 | -
rxn05229_c0: NCAIR synthetase and NCAIR mutase | ATP + AIR + H2CO3 -> H + Phosphate + 5'-Phosphoribosyl-4-carboxy-5-aminoimidazole + ADP | cytosol | - | mmp0282 | -
rxn10225_c0: isohexadecanoyl-phosphatidate cytidylyltransferase | 1_2-diisohexadecanoyl-sn-glycerol_3-phosphate + CTP <-> CDP-1_2-diisohexadecanoylglycerol + PPi | cytosol | 2.7.7.41 | mmp1698 | -
rxn10231_c0: isohexadecanoyl-CDPdiacylglycerol-serine O-phosphatidyltransferase | L-Serine + CDP-1_2-diisohexadecanoylglycerol -> H + CMP + Diisohexadecanoylphosphatidylserine | cytosol | 2.7.8.8 | mmp1171 | -
rxn00558_c0: D-Glucose-6-phosphate ketol-isomerase | D-glucose-6-phosphate <-> D-fructose-6-phosphate | cytosol | 5.3.1.9 | mmp1295 | -
rxn04043_c0: ADP:D-fructose-6-phosphate 1-phosphotransferase | ADP + D-fructose-6-phosphate <-> D-fructose-1_6-bisphosphate + AMP | cytosol | 2.7.1.146 | mmp1296 | -
rxn10060_c0: NAD kinase (dTTP) | NAD + TTP <-> NADP + dTDP | cytosol | 2.7.1.23 | mmp1489 | -
rxn10308_c0: myristoyl-lipoteichoic acid synthesis (n=24), linked, N-acetylglucosamine substituted | Myristoyllipoteichoic_acid_n=24__linked__unsubstituted + 24 UDP-N-acetylglucosamine <-> 24 UDP + Myristoyllipoteichoic_acid_n=24__linked__N-acetyl-D-glucosamine | cytosol | 2.7.8.- | mmp1423 | -
rxn05249_c0: FACOAL150(ISO) | H + CoA + ATP + fa3 -> PPi + AMP + Iso C150 CoA C36H60N7O17P3S1 | cytosol | 6.2.1.3 | mmp0566 | -
rxn03409_c0: Undecaprenyl-diphospho-N-acetylmuramoyl-(N-acetylglucosamine)- | ATP + NH3 + Undecaprenyl-diphospho-N-acetylmuramoyl-N-acetylglucosamine-L-ala-D-glu-meso-2-6-diaminopimeloyl-D-ala-D-ala -> H + Phosphate + ADP + Undecaprenyl-diphospho-N-acetylmuramoyl-N-acetylglucosamine-L-alanyl-D-glutaminyl-meso-2_6-diaminopimeloyl-D-alanyl-D-alanine | cytosol | 6.3.1.2 | mmp1206 | -
rxn13782_c0: Protein biosynthesis | -> Protein_biosynthesis | cytosol | - | mmp1060 and mmp0326 and mmp0946 and mmp0575 and mmp0397 and mmp1592 and mmp1255 and mmp1011 and mmp1026 and mmp1474 and mmp0697 and mmp1510 and mmp0263 and mmp1614 and mmp0584 and mmp1496 and mmp0414 and mmp1616 | -
rxn10311_c0: anteisoheptadecanoyl-lipoteichoic acid synthesis (n=24), linked, N-acetylglucosamine substituted | 24 UDP-N-acetylglucosamine + Anteisoheptadecanoyllipoteichoic_acid_n=24__linked__unsubstituted <-> 24 UDP + Anteisoheptadecanoyllipoteichoic_acid_n=24__linked__N-acetyl-D-glucosamine | cytosol | 2.7.8.- | mmp1423 | -
rxn02113_c0: 2-Acetolactate carboxy-lyase | H + ALCTT -> CO2 + ACTN | cytosol | 4.1.1.5 | mmp0613 | -
rxn13783_c0: DNA replication | -> DNA_replication | cytosol | - | (mmp0402 or mmp1397) and mmp1516 and mmp0594 and mmp0956 and mmp1286 and mmp0970 | -
rxn10126_c0: succinate dehyrdogenase | Ubiquinone-8 + FADH2 -> FAD + Ubiquinol-8 | cytosol | - | mmp1277 and mmp1067 | -
rxn08308_c0: CDP-diacylglycerol synthetase (n-C14:1) | CTP + 1_2-ditetradec-7-enoyl-sn-glycerol_3-phosphate <-> PPi + CDP-1_2-ditetradec-7-enoylglycerol | cytosol | 2.7.7.41 | mmp1698 | -
rxn09207_c0: Phosphatidylserine syntase (n-C14:1) | L-Serine + CDP-1_2-ditetradec-7-enoylglycerol -> H + CMP + phosphatidylserine_ditetradec-7-enoyl | cytosol | 2.7.8.8 | mmp1171 | -
rxn02187_c0: 2-Acetolactate methylmutase | ALCTT <-> 2-Oxo-3-hydroxyisovalerate | cytosol | 5.4.99.3 | mmp0654 | -
rxn08309_c0: CDP-diacylglycerol synthetase (n-C16:0) | CTP + 1_2-dihexadecanoyl-sn-glycerol_3-phosphate <-> PPi + CDP-1_2-dihexadecanoylglycerol | cytosol | 2.7.7.41 | mmp1698 | -
rxn09208_c0: Phosphatidylserine syntase (n-C16:0) | L-Serine + CDP-1_2-dihexadecanoylglycerol -> H + CMP + phosphatidylserine_dihexadecanoyl | cytosol | 2.7.8.8 | mmp1171 | -
rxn08312_c0: CDP-diacylglycerol synthetase (n-C18:1) | CTP + 1_2-dioctadec-11-enoyl-sn-glycerol_3-phosphate <-> PPi + CDP-1_2-dioctadec-11-enoylglycerol | cytosol | 2.7.7.41 | mmp1698 | -
rxn09211_c0: Phosphatidylserine syntase (n-C18:1) | L-Serine + CDP-1_2-dioctadec-11-enoylglycerol -> H + CMP + phosphatidylserine_dioctadec-11-enoyl | cytosol | 2.7.8.8 | mmp1171 | -
rxn10315_c0: isohexadecanoyl-lipoteichoic acid synthesis (n=24), linked, N-acetylglucosamine substituted | 24 UDP-N-acetylglucosamine + Isohexadecanoyllipoteichoic_acid_n=24__linked__unsubstituted <-> 24 UDP + Isohexadecanoyllipoteichoic_acid_n=24__linked__N-acetyl-D-glucosamine | cytosol | 2.7.8.- | mmp1423 | -
rxn10309_c0: stearoyl-lipoteichoic acid synthesis (n=24), linked, N-acetylglucosamine substituted | 24 UDP-N-acetylglucosamine + Stearoyllipoteichoic_acid_n=24__linked__unsubstituted <-> 24 UDP + Stearoyllipoteichoic_acid_n=24__linked__N-acetyl-D-glucosamine | cytosol | 2.7.8.- | mmp1423 | -
rxn05250_c0: FACOAL160(ISO) | H + CoA + ATP + fa6 -> PPi + AMP + Iso C160 CoA C37H62N7O17P3S1 | cytosol | 6.2.1.3 | mmp0566 | -
rxn01241_c0: Dihydrolipoamide:NAD+ oxidoreductase | NAD + Dihydrolipoamide <-> H + NADH + Lipoamide | cytosol | 1.8.1.4 | mmp1332 | -
rxn09296_c0: hydrogen peroxide reductase (thioredoxin) | Reduced thioredoxin + H2O2 -> Oxidized thioredoxin + 2 H2O | cytosol | 1.11.1.- | mmp1635 or mmp0958 | -
rxn10222_c0: isotetradecanoyl-phosphatidate cytidylyltransferase | CTP + 1_2-diisotetradecanoyl-sn-glycerol_3-phosphate <-> PPi + CDP-1_2-diisotetradecanoylglycerol | cytosol | 2.7.7.41 | mmp1698 | -
rxn10228_c0: isotetradecanoyl-CDPdiacylglycerol-serine O-phosphatidyltransferase | L-Serine + CDP-1_2-diisotetradecanoylglycerol -> H + CMP + Diisotetradecanoylphosphatidylserine | cytosol | 2.7.8.8 | mmp1171 | -
rxn11938_c0: Formylmethanofuran:(NAD) oxidoreductase | H2O + Formylmethanofuran + Fdox*1 <-> H + CO2 + Methanofuran + Fdred*1 | cytosol | 1.2.99.5 | (mmp1244 and mmp1245 and mmp1246 and mmp1247 and mmp1248 and (mmp1249 or mmp0070)) or (mmp0508 and mmp0509 and mmp0510 and (mmp0511 or mmp0512)) | -
rxn13784_c0: RNA transcription | -> RNA_transcription | cytosol | - | mmp1526 and mmp0323 | -
rxn05252_c0: FACOAL170(ISO) | H + CoA + ATP + fa11 -> PPi + AMP + Iso C170 CoA C38H64N7O17P3S1 | cytosol | 6.2.1.3 | mmp0566 | -
rxn10214_c0: isoheptadecanoyl-1-acylglycerol-3-phosphate O-acyltransferase | Iso C170 CoA C38H64N7O17P3S1 + 1-isoheptadecanoyl-sn-glycerol_3-phosphate -> CoA + 1_2-diisoheptadecanoyl-sn-glycerol_3-phosphate | cytosol | 2.3.1.51 | - | -
rxn10220_c0: isoheptadecanoyl-phosphatidate cytidylyltransferase | CTP + 1_2-diisoheptadecanoyl-sn-glycerol_3-phosphate <-> PPi + CDP-1_2-diisoheptadecanoylglycerol | cytosol | 2.7.7.41 | mmp1698 | -
rxn10226_c0: isoheptadecanoyl-CDPdiacylglycerol-serine O-phosphatidyltransferase | L-Serine + CDP-1_2-diisoheptadecanoylglycerol -> H + CMP + Diisoheptadecanoylphosphatidylserine | cytosol | 2.7.8.8 | mmp1171 | -
rxn10232_c0: isoheptadecanoyl-phosphatidylserine decarboxylase | 2 H + Diisoheptadecanoylphosphatidylserine -> CO2 + Diisoheptadecanoylphosphatidylethanolamine | cytosol | 4.1.1.65 | - | -
rxn10259_c0: isoheptadecanoyl-CDPdiacylglycerol:sn-glycerol-3-phosphate 3-phosphatidyltransferase | CDP-1_2-diisoheptadecanoylglycerol + Glycerol-3-phosphate -> CMP + Diisoheptadecanoylphosphatidylglycerophosphate | cytosol | 2.7.8.5 | - | -
rxn10265_c0: isoheptadecanoyl-Phosphatidylglycerophosphate phosphohydrolase | H2O + Diisoheptadecanoylphosphatidylglycerophosphate -> H + Phosphate + Diisoheptadecanoylphosphatidylglycerol | cytosol | 3.1.3.27 | mmp1631 | -
rxn10337_c0: isoheptadecanoyl-cardiolipin synthase | 2 Diisoheptadecanoylphosphatidylglycerol -> Glycerol + Isoheptadecanoylcardiolipin_B._subtilis | cytosol | - | - | -
rxn10205_c0: isoheptadecanoyl-glycerol-3-phosphate O-acyltransferase | Iso C170 CoA C38H64N7O17P3S1 + Glycerol-3-phosphate -> CoA + 1-isoheptadecanoyl-sn-glycerol_3-phosphate | cytosol | 2.3.1.15 | - | -
rxn08307_c0: CDP-diacylglycerol synthetase (n-C14:0) | CTP + 1_2-ditetradecanoyl-sn-glycerol_3-phosphate <-> PPi + CDP-1_2-ditetradecanoylglycerol | cytosol | 2.7.7.41 | mmp1698 | -
rxn09206_c0: Phosphatidylserine syntase (n-C14:0) | L-Serine + CDP-1_2-ditetradecanoylglycerol -> H + CMP + phosphatidylserine_ditetradecanoyl | cytosol | 2.7.8.8 | mmp1171 | -
rxn05247_c0: FACOAL140(ISO) | H + CoA + ATP + fa1 -> PPi + AMP + Iso C140 CoA C35H58N7O17P3S1 | cytosol | 6.2.1.3 | mmp0566 | -
rxn05248_c0: FACOAL150(anteiso) | H + CoA + ATP + fa4 -> PPi + AMP + Anteiso C150 CoA C36H60N7O17P3S1 | cytosol | 6.2.1.3 | mmp0566 | -
rxn10223_c0: isopentadecanoyl-phosphatidate cytidylyltransferase | CTP + 1_2-diisopentadecanoyl-sn-glycerol_3-phosphate <-> PPi + CDP-1_2-diisopentadecanoylglycerol | cytosol | 2.7.7.41 | mmp1698 | -
rxn10229_c0: isopentadecanoyl-CDPdiacylglycerol-serine O-phosphatidyltransferase | L-Serine + CDP-1_2-diisopentadecanoylglycerol -> H + CMP + Diisopentadecanoylphosphatidylserine | cytosol | 2.7.8.8 | mmp1171 | -
rxn10307_c0: palmitoyl-lipoteichoic acid synthesis (n=24), linked, N-acetylglucosamine substituted | 24 UDP-N-acetylglucosamine + Palmitoyllipoteichoic_acid_n=24__linked__unsubstituted <-> 24 UDP + Palmitoyllipoteichoic_acid_n=24__linked__N-acetyl-D-glucosamine | cytosol | 2.7.8.- | mmp1423 | -
rxn10312_c0: isotetradecanoyl-lipoteichoic acid synthesis (n=24), linked, N-acetylglucosamine substituted | 24 UDP-N-acetylglucosamine + Isotetradecanoyllipoteichoic_acid_n=24__linked__unsubstituted <-> 24 UDP + Isotetradecanoyllipoteichoic_acid_n=24__linked__N-acetyl-D-glucosamine | cytosol | 2.7.8.- | mmp1423 | -
rxn05251_c0: FACOAL170(anteiso) | H + CoA + ATP + fa12 -> PPi + AMP + Anteiso C170 CoA C38H64N7O17P3S1 | cytosol | 6.2.1.3 | mmp0566 | -
rxn10215_c0: anteisoheptadecanoyl-1-acylglycerol-3-phosphate O-acyltransferase | Anteiso C170 CoA C38H64N7O17P3S1 + 1-anteisoheptadecanoyl-sn-glycerol_3-phosphate -> CoA + 1_2-dianteisoheptadecanoyl-sn-glycerol_3-phosphate | cytosol | 2.3.1.51 | - | -
rxn10221_c0: anteisoheptadecanoyl-phosphatidate cytidylyltransferase | CTP + 1_2-dianteisoheptadecanoyl-sn-glycerol_3-phosphate <-> PPi + CDP-1_2-dianteisoheptadecanoylglycerol | cytosol | 2.7.7.41 | mmp1698 | -
rxn10227_c0: anteisoheptadecanoyl-CDPdiacylglycerol-serine O-phosphatidyltransferase | L-Serine + CDP-1_2-dianteisoheptadecanoylglycerol -> H + CMP + Dianteisoheptadecanoylphosphatidylserine | cytosol | 2.7.8.8 | mmp1171 | -
rxn10233_c0: anteisoheptadecanoyl-phosphatidylserine decarboxylase | 2 H + Dianteisoheptadecanoylphosphatidylserine -> CO2 + Dianteisoheptadecanoylphosphatidylethanolamine | cytosol | 4.1.1.65 | - | -
rxn10260_c0: anteisoheptadecanoyl-CDPdiacylglycerol:sn-glycerol-3-phosphate 3-phosphatidyltransferase | CDP-1_2-dianteisoheptadecanoylglycerol + Glycerol-3-phosphate -> CMP + Dianteisoheptadecanoylphosphatidylglycerophosphate | cytosol | 2.7.8.5 | - | -
rxn10266_c0: anteisoheptadecanoyl-Phosphatidylglycerophosphate phosphohydrolase | H2O + Dianteisoheptadecanoylphosphatidylglycerophosphate -> H + Phosphate + Dianteisoheptadecanoylphosphatidylglycerol | cytosol | 3.1.3.27 | mmp1631 | -
rxn10338_c0: anteisoheptadecanoyl-cardiolipin synthase | 2 Dianteisoheptadecanoylphosphatidylglycerol -> Glycerol + Anteisoheptadecanoylcardiolipin_B._subtilis | cytosol | - | - | -
rxn10206_c0: anteisoheptadecanoyl-glycerol-3-phosphate O-acyltransferase | Anteiso C170 CoA C38H64N7O17P3S1 + Glycerol-3-phosphate -> CoA + 1-anteisoheptadecanoyl-sn-glycerol_3-phosphate | cytosol | 2.3.1.15 | - | -
rxn10310_c0: isoheptadecanoyl-lipoteichoic acid synthesis (n=24), linked, N-acetylglucosamine substituted | 24 UDP-N-acetylglucosamine + Isoheptadecanoyllipoteichoic_acid_n=24__linked__unsubstituted <-> 24 UDP + Isoheptadecanoyllipoteichoic_acid_n=24__linked__N-acetyl-D-glucosamine | cytosol | 2.7.8.- | mmp1423 | -
rxn03406_c0: Undecaprenyl-diphospho-N-acetylmuramoyl-(N-acetylglucosamine)- | ATP + NH3 + Undecaprenyl-diphospho-N-acetylmuramoyl-N-acetylglucosamine-L-alanyl-D-glutamyl-L-lysyl-D-alanyl-D-alanine -> H + Phosphate + ADP + Undecaprenyl-diphospho-N-acetylmuramoyl-N-acetylglucosamine-L-alanyl-D-glutaminyl-L-lysyl-D-alanyl-D-alanine | cytosol | 6.3.1.2 | mmp1206 | -
rxn05740_c0: cpd00155 phosphorylase | H + Phosphate + Glycogen <-> Glucose-1-phosphate + glycogenn-1 | cytosol | - | mmp1220 | -
rxn12638_c0: aminopeptidase | H2O + gly-pro-L -> H + Glycine + L-Proline | cytosol | - | mmp1204 or mmp1444 | -
rxn12643_c0: aminopeptidase | H2O + Ala-Leu -> L-Alanine + L-Leucine | cytosol | 3.4.13.18 | mmp1204 or mmp1444 | -
rxn08306_c0: CDP-diacylglycerol synthetase (n-C12:0) | CTP + 1_2-didodecanoyl-sn-glycerol_3-phosphate <-> PPi + CDP-1_2-didodecanoylglycerol | cytosol | 2.7.7.41 | mmp1698 | -
rxn09205_c0: Phosphatidylserine syntase (n-C12:0) | L-Serine + CDP-1_2-didodecanoylglycerol -> H + CMP + phosphatidylserine_didodecanoyl | cytosol | 2.7.8.8 | mmp1171 | -
rxn09448_c0: fatty-acid--CoA ligase (octadecenoate) | H + CoA + ATP + octadecenoate -> PPi + AMP + Octadecenoyl-CoA | cytosol | - | mmp0566 | -
rxn09467_c0: Fatty acid oxidation (double bond on odd num. carbon), peroxisomal | 8 CoA + 8 H2O + 8 NAD + 7 O2 + Octadecenoyl-CoA -> 8 H + 9 Acetyl-CoA + 8 NADH + 7 H2O2 | cytosol | - | - | -
rxn05938_c0: rxn05938 | H + CO2 + Acetyl-CoA + Fdred*2 <-> CoA + Pyruvate + Fdox*2 | cytosol | 1.2.7.1 | mmp1504 and mmp1502 and mmp1505 and mmp1507 and mmp1503 and mmp1506 | -
rxn05939_c0: 2-oxoglutarate synthase (rev) | H + CO2 + Succinyl-CoA + Fdred*2 <-> CoA + 2-Oxoglutarate + Fdox*2 | cytosol | 1.2.7.3 | mmp1687 and mmp1316 and mmp0003 and mmp1315 | -
CODH: Carbon monoxide dehydrogenase | 2 H + CO2 + CoA + 5-Methyl-H4MPT + Fdred*2 <-> Acetyl-CoA + H2O + H4MPT + Fdox*2 | cytosol | - | mmp0979 and mmp0980 and mmp0981 and mmp0982 and mmp0983 and mmp0984 and mmp0985 | -
rxn05744_c0: b-ketoacyl synthetase (n-C14:0) | 17 H + Acetyl-CoA + 12 NADPH + 6 Malonyl-CoA -> 6 CO2 + 7 CoA + 5 H2O + 12 NADP + Myristic_acid | cytosol | - | - | -
rxn09433_c0: fatty acid synthase (n-C16:0) | 3 H + 2 NADPH + Myristic_acid + Malonyl-CoA -> CO2 + CoA + H2O + 2 NADP + Palmitate | cytosol | - | - | -
rxn09429_c0: fatty acid synthase (n-C18:0) | 3 H + 2 NADPH + Palmitate + Malonyl-CoA -> CO2 + CoA + H2O + 2 NADP + Octadecanoate (n-C18:0) | cytosol | - | - | -
rxn08822_c0: Lysophospholipase L2 (2-acylglycerophosphotidate, n-C18:0) | H + Octadecanoate (n-C18:0) + Glycerol-3-phosphate -> H2O + 2-octadecanoyl-sn-glycerol_3-phosphate | cytosol | 3.1.1.5 | - | -
rxn09128_c0: Phospholipase A1 (phosphatidate, n-C18:0) (periplasm) | H + Octadecanoate (n-C18:0) + 2-octadecanoyl-sn-glycerol_3-phosphate -> H2O + 1_2-dioctadecanoyl-sn-glycerol_3-phosphate | cytosol | 3.1.1.32 | mmp0276 | -
rxn08311_c0: CDP-diacylglycerol synthetase (n-C18:0) | CTP + 1_2-dioctadecanoyl-sn-glycerol_3-phosphate <-> PPi + CDP-1_2-dioctadecanoylglycerol | cytosol | 2.7.7.41 | mmp1698 | -
rxn09210_c0: Phosphatidylserine syntase (n-C18:0) | L-Serine + CDP-1_2-dioctadecanoylglycerol -> H + CMP + phosphatidylserine_dioctadecanoyl | cytosol | 2.7.8.8 | mmp1171 | -
rxn09202_c0: Phosphatidylserine decarboxylase (n-C18:0) | 2 H + phosphatidylserine_dioctadecanoyl -> CO2 + phosphatidylethanolamine_dioctadecanoyl | cytosol | 4.1.1.65 | - | -
rxn09113_c0: Phosphatidylglycerol synthase (n-C18:0) | CDP-1_2-dioctadecanoylglycerol + Glycerol-3-phosphate -> CMP + Phosphatidylglycerophosphate_dioctadecanoyl | cytosol | 2.7.8.5 | - | -
rxn09106_c0: phosphatidylglycerol phosphate phosphatase (n-C18:0) | H2O + Phosphatidylglycerophosphate_dioctadecanoyl -> H + Phosphate + Phosphatidylglycerol_dioctadecanoyl | cytosol | 3.1.3.27 | mmp1631 | -
rxn10336_c0: stearoyl-cardiolipin synthase | 2 Phosphatidylglycerol_dioctadecanoyl -> Glycerol + Stearoylcardiolipin_B._subtilis | cytosol | - | - | -
rxn09437_c0: fatty acid synthase (n-C14:0) | CO2 + CoA + H2O + 2 NADP + Myristic_acid -> 3 H + 2 NADPH + ddca + Malonyl-CoA | cytosol | - | - | -
rxn08020_c0: acyl-[acyl-carrier-protein] synthetase  (n-C12:0) | H + ATP + ACP + ddca -> PPi + AMP + Dodecanoyl-ACP | cytosol | 6.2.1.20 | - | -
rxn10100_c0: 3-hydroxy-myristoyl-ACP synthesis | 2 H + NADPH + Malonyl-acyl-carrierprotein- + Dodecanoyl-ACP -> CO2 + NADP + ACP + HMA | cytosol | - | - | -
rxn10954_c0: C180SN | 7 CO2 + 8 H2O + 16 NADP + 7 ACP + Octadecanoyl-ACP -> 23 H + 16 NADPH + 7 Malonyl-acyl-carrierprotein- + Acetoacetyl-ACP | cytosol | - | - | -
rxn05388_c0: 5-methyl-hexanoyl-ACP:malonyl-[acyl-carrier-protein] C-acyltransferase (decarboxylating) | H + 5-methyl-hexanoyl-ACP + Malonyl-acyl-carrierprotein- -> CO2 + ACP + 7-methyl-3-oxo-octanoyl-ACP | cytosol | 2.3.1.0 | mmp1211 | -
rxn05389_c0: 7-methyl-3-oxo-octanoyl-ACP:NADP+ oxidoreductase | H + NADPH + 7-methyl-3-oxo-octanoyl-ACP -> NADP + 7-methyl-3-hydroxy-octanoyl-ACP | cytosol | 1.1.1.0 | - | -
rxn05390_c0: 7-methyl-3-hydroxy-octanoyl-ACP hydro-lyase | 7-methyl-3-hydroxy-octanoyl-ACP -> H2O + 7-methyl-trans-oct-2-enoyl-ACP | cytosol | 4.2.1.0 | - | -
rxn05391_c0: 7-methyl-trans-oct-2-enoyl-ACP:NADP+ oxidoreductase (A-specific) | H + NADPH + 7-methyl-trans-oct-2-enoyl-ACP -> NADP + 7-methyl-octanoyl-ACP | cytosol | 1.3.1.0 | - | -